Reactions with no subsystem in an organism or community that the file does not name (part 1 of 2)
Subsystem of gapfilled_model (danielriosgarza/state_of_the_art_gapfilling), a genome-scale metabolic model of an organism or community that the file does not name. It holds 265 reactions.

1. Lysophospholipase L1 (2-acylglycerophosphoglycerol, n-C12:0) (periplasm) (rxn08810_c), EC 3.1.1.5
   H2O + 1-Acyl-sn-glycero-3-phosphoglycerol dodecanoyl ⇌ H+ + ddca + Glycerophosphoglycerol  (cytosol)

2. Lysophospholipase L2 (2-acylglycerophosphotidate, n-C12:0) (rxn08817_c), EC 3.1.1.5
   H2O + 2-dodecanoyl-sn-glycerol 3-phosphate ⇌ 2 H+ + Glycerol-3-phosphate + ddca  (cytosol)

3. Phosphatidylglycerol synthase (n-C14:0) (rxn09109_c), EC 2.7.8.5
   Glycerol-3-phosphate + CDP-1,2-ditetradecanoylglycerol ⇌ CMP + Phosphatidylglycerophosphate ditetradecanoyl  (cytosol)

4. phosphatidylglycerol phosphate phosphatase (n-C14:0) (rxn09102_c), EC 3.1.3.27
   H2O + Phosphatidylglycerophosphate ditetradecanoyl → Phosphate + H+ + Phosphatidylglycerol ditetradecanoyl  (cytosol)

5. isotetradecanoyl-CDPdiacylglycerol:sn-glycerol-3-phosphate 3-phosphatidyltransferase (rxn10261_c), EC 2.7.8.5
   Glycerol-3-phosphate + CDP-1,2-diisotetradecanoylglycerol ⇌ CMP + Diisotetradecanoylphosphatidylglycerophosphate  (cytosol)

6. isotetradecanoyl-Phosphatidylglycerophosphate phosphohydrolase (rxn10267_c), EC 3.1.3.27
   H2O + Diisotetradecanoylphosphatidylglycerophosphate → Phosphate + H+ + Diisotetradecanoylphosphatidylglycerol  (cytosol)

7. Lysophospholipase L2 (2-acylglycerophosphotidate, n-C14:0) (rxn08818_c), EC 3.1.1.5
   H2O + 2-tetradecanoyl-sn-glycerol 3-phosphate ⇌ 2 H+ + Glycerol-3-phosphate + Myristic acid  (cytosol)

8. anteisopentadecanoyl-CDPdiacylglycerol:sn-glycerol-3-phosphate 3-phosphatidyltransferase (rxn10263_c), EC 2.7.8.5
   Glycerol-3-phosphate + CDP-1,2-dianteisopentadecanoylglycerol ⇌ CMP + Dianteisopentadecanoylphosphatidylglycerophosphate  (cytosol)

9. anteisopentadecanoyl-Phosphatidylglycerophosphate phosphohydrolase (rxn10269_c), EC 3.1.3.27
   H2O + Dianteisopentadecanoylphosphatidylglycerophosphate → Phosphate + H+ + Dianteisopentadecanoylphosphatidylglycerol  (cytosol)

10. isoheptadecanoyl-glycerol-3-phosphate O-acyltransferase (rxn10205_c), EC 2.3.1.15
   Glycerol-3-phosphate + fa11coa ⇌ CoA + 1-isoheptadecanoyl-sn-glycerol 3-phosphate  (cytosol)

11. isoheptadecanoyl-1-acylglycerol-3-phosphate O-acyltransferase (rxn10214_c), EC 2.3.1.51
   fa11coa + 1-isoheptadecanoyl-sn-glycerol 3-phosphate ⇌ CoA + H+ + 1,2-diisoheptadecanoyl-sn-glycerol 3-phosphate  (cytosol)

12. isoheptadecanoyl-phosphatidate cytidylyltransferase (rxn10220_c), EC 2.7.7.41
   CTP + 1,2-diisoheptadecanoyl-sn-glycerol 3-phosphate ⇌ PPi + H+ + CDP-1,2-diisoheptadecanoylglycerol  (cytosol)

13. isoheptadecanoyl-CDPdiacylglycerol-serine O-phosphatidyltransferase (rxn10226_c), EC 2.7.8.8
   L-Serine + CDP-1,2-diisoheptadecanoylglycerol → CMP + 2 H+ + Diisoheptadecanoylphosphatidylserine  (cytosol)

14. isoheptadecanoyl-phosphatidylserine decarboxylase (rxn10232_c), EC 4.1.1.65
   2 H+ + Diisoheptadecanoylphosphatidylserine ⇌ CO2 + Diisoheptadecanoylphosphatidylethanolamine  (cytosol)

15. bio1
   35.5403 H2O + 40.1102 ATP + 0.00309647 NAD + 0.00309647 NADP + 0.00309647 CoA + 0.00309647 FAD + 0.00309647 Pyridoxal phosphate + 0.00309647 S-Adenosyl-L-methionine + 0.219088 L-Glutamate + 0.00309647 Heme + 0.00309647 Mn2+ + 0.50987 Glycine + 0.00309647 Zn2+ + 0.427934 L-Alanine + 0.135407 GTP + 0.285438 L-Lysine + 0.200831 L-Aspartate + 0.00309647 GSH + 0.00309647 Sulfate + 0.246697 L-Arginine + 0.0841036 CTP + 0.219088 L-Glutamine + 0.179456 L-Serine + 0.00309647 TPP + 0.00309647 Cu2+ + 0.127801 L-Methionine + 0.0908319 UTP + 0.00309647 Ca2+ + 0.0472019 L-Tryptophan + 0.154519 L-Phenylalanine + 0.120677 L-Tyrosine + 0.0761465 L-Cysteine + 0.00309647 Tetrahydrofolate + 0.00309647 Cl- + 0.375389 L-Leucine + 0.0141486 dATP + 0.00309647 Putrescine + 0.0792636 L-Histidine + 0.184355 L-Proline + 0.200831 L-Asparagine + 0.00309647 Co2+ + 0.352233 L-Valine + 0.211073 L-Threonine + 0.00309647 Calomide + 0.00309647 10-Formyltetrahydrofolate + 0.00309647 K+ + 0.00309647 Riboflavin + 0.0178908 dGTP + 0.00309647 Mg + 0.00309647 Spermidine + 0.241799 L-Isoleucine + 0.00309647 5-Methyltetrahydrofolate + 0.0178908 dCTP + 0.0141486 TTP + 0.00309647 Siroheme + 0.0250106 Bactoprenyl diphosphate + 0.00309647 Fe2+ + 0.00309647 fe3 + 0.00309647 ACP + 0.00309647 2-Demethylmenaquinone 8 + 0.0250106 core oligosaccharide lipid A + 0.00309647 Menaquinone 8 + 0.010648 phosphatidylethanolamine dioctadecanoyl + 0.010648 Phosphatidylglycerol dioctadecanoyl + 0.00309647 Ubiquinone-8 + 0.0250106 Peptidoglycan polymer (n subunits) + 0.010648 Diisoheptadecanoylphosphatidylethanolamine + 0.010648 Dianteisoheptadecanoylphosphatidylethanolamine + 0.010648 Diisoheptadecanoylphosphatidylglycerol + 0.010648 Dianteisoheptadecanoylphosphatidylglycerol + 0.010648 Stearoylcardiolipin (B. subtilis) + 0.010648 Isoheptadecanoylcardiolipin (B. subtilis) + 0.010648 Anteisoheptadecanoylcardiolipin (B. subtilis) + Protein biosynthesis + DNA replication + RNA transcription → 40 ADP + 39.9969 Phosphate + 0.484597 PPi + 40 H+ + 0.00309647 Dimethylbenzimidazole + 0.00309647 Cobinamide + Biomass + 0.00309647 apo-ACP + 0.0250106 Peptidoglycan polymer (n-1 subunits)  (cytosol)

16. Nicotinate-nucleotide:dimethylbenzimidazole (rxn01272_c)
   Dimethylbenzimidazole → Riboflavin  (cytosol)

17. Peptidoglycan subunit synthesis (rxn10199_c)
   Undecaprenyl-diphospho-N-acetylmuramoyl--N-acetylglucosamine-L-ala-D-glu-meso-2-6-diaminopimeloyl-D-ala-D-ala + Peptidoglycan polymer (n-1 subunits) ⇌ Bactoprenyl diphosphate + Peptidoglycan polymer (n subunits)  (cytosol)

18. isoheptadecanoyl-CDPdiacylglycerol:sn-glycerol-3-phosphate 3-phosphatidyltransferase (rxn10259_c), EC 2.7.8.5
   Glycerol-3-phosphate + CDP-1,2-diisoheptadecanoylglycerol ⇌ CMP + Diisoheptadecanoylphosphatidylglycerophosphate  (cytosol)

19. isoheptadecanoyl-Phosphatidylglycerophosphate phosphohydrolase (rxn10265_c), EC 3.1.3.27
   H2O + Diisoheptadecanoylphosphatidylglycerophosphate → Phosphate + H+ + Diisoheptadecanoylphosphatidylglycerol  (cytosol)

20. isoheptadecanoyl-cardiolipin synthase (rxn10337_c)
   2 Diisoheptadecanoylphosphatidylglycerol ⇌ Glycerol + Isoheptadecanoylcardiolipin (B. subtilis)  (cytosol)

21. stearoyl-cardiolipin synthase (rxn10336_c)
   2 Phosphatidylglycerol dioctadecanoyl ⇌ Glycerol + Stearoylcardiolipin (B. subtilis)  (cytosol)

22. anteisoheptadecanoyl-cardiolipin synthase (rxn10338_c)
   2 Dianteisoheptadecanoylphosphatidylglycerol ⇌ Glycerol + Anteisoheptadecanoylcardiolipin (B. subtilis)  (cytosol)

23. Lysophospholipase L2 (2-acylglycerophosphotidate, n-C16:1) (rxn08821_c), EC 3.1.1.5
   H2O + 2-hexadec-9-enoyl-sn-glycerol 3-phosphate ⇌ 2 H+ + Glycerol-3-phosphate + hexadecenoate  (cytosol)

24. Lysophospholipase L1 (2-acylglycerophosphotidate, n-C16:0) (periplasm) (rxn08799_c), EC 3.1.1.5
   H2O + 1-hexadecanoyl-sn-glycerol 3-phosphate ⇌ 2 H+ + Glycerol-3-phosphate + Palmitate  (cytosol)

25. Lysophospholipase L1 (2-acylglycerophosphotidate, n-C14:0) (periplasm) (rxn08797_c), EC 3.1.1.5
   H2O + 1-tetradecanoyl-sn-glycerol 3-phosphate ⇌ H+ + Glycerol-3-phosphate + Myristic acid  (cytosol)

26. Phosphatidylglycerol synthase (n-C12:0) (rxn09108_c), EC 2.7.8.5
   Glycerol-3-phosphate + CDP-1,2-didodecanoylglycerol ⇌ CMP + Phosphatidylglycerophosphate didodecanoyl  (cytosol)

27. phosphatidylglycerol phosphate phosphatase (n-C14:0) (rxn09101_c), EC 3.1.3.27
   H2O + Phosphatidylglycerophosphate didodecanoyl → Phosphate + H+ + Phosphatidylglycerol didodecanoyl  (cytosol)

28. Lysophospholipase L1 (2-acylglycerophosphotidate, n-C12:0) (periplasm) (rxn08796_c), EC 3.1.1.5
   H2O + 1-dodecanoyl-sn-glycerol 3-phosphate ⇌ H+ + Glycerol-3-phosphate + ddca  (cytosol)

29. Phosphatidylglycerol synthase (n-C18:0) (rxn09113_c), EC 2.7.8.5
   Glycerol-3-phosphate + CDP-1,2-dioctadecanoylglycerol ⇌ CMP + Phosphatidylglycerophosphate dioctadecanoyl  (cytosol)

30. phosphatidylglycerol phosphate phosphatase (n-C18:0) (rxn09106_c), EC 3.1.3.27
   H2O + Phosphatidylglycerophosphate dioctadecanoyl → Phosphate + H+ + Phosphatidylglycerol dioctadecanoyl  (cytosol)

31. Phosphatidylglycerol synthase (n-C16:0) (rxn09111_c), EC 2.7.8.5
   Glycerol-3-phosphate + CDP-1,2-dihexadecanoylglycerol ⇌ CMP + Phosphatidylglycerophosphate dihexadecanoyl  (cytosol)

32. phosphatidylglycerol phosphate phosphatase (n-C16:0) (rxn09104_c), EC 3.1.3.27
   H2O + Phosphatidylglycerophosphate dihexadecanoyl → Phosphate + H+ + Phosphatidylglycerol dihexadecanoyl  (cytosol)

33. Lysophospholipase L1 (2-acylglycerophosphotidate, n-C16:1) (periplasm) (rxn08800_c), EC 3.1.1.5
   H2O + 1-hexadec-9-enoyl-sn-glycerol 3-phosphate ⇌ 2 H+ + Glycerol-3-phosphate + hexadecenoate  (cytosol)

34. Lysophospholipase L1 (2-acylglycerophosphotidate, n-C18:1) (periplasm) (rxn08802_c), EC 3.1.1.5
   H2O + 1-octadec-11-enoyl-sn-glycerol 3-phosphate ⇌ 2 H+ + Glycerol-3-phosphate + octadecenoate  (cytosol)

35. Phosphatidylglycerol synthase (n-C14:1) (rxn09110_c), EC 2.7.8.5
   Glycerol-3-phosphate + CDP-1,2-ditetradec-7-enoylglycerol ⇌ CMP + Phosphatidylglycerophosphate ditetradec-7-enoyl  (cytosol)

36. phosphatidylglycerol phosphate phosphatase (n-C14:1) (rxn09103_c), EC 3.1.3.27
   H2O + Phosphatidylglycerophosphate ditetradec-7-enoyl → Phosphate + H+ + Phosphatidylglycerol ditetradec-7-enoyl  (cytosol)

37. Phosphatidylglycerol synthase (n-C16:1) (rxn09112_c), EC 2.7.8.5
   Glycerol-3-phosphate + CDP-1,2-dihexadec-9-enoylglycerol ⇌ CMP + Phosphatidylglycerophosphate dihexadec-9-enoyl  (cytosol)

38. phosphatidylglycerol phosphate phosphatase (n-C16:1) (rxn09105_c), EC 3.1.3.27
   H2O + Phosphatidylglycerophosphate dihexadec-9-enoyl → Phosphate + H+ + Phosphatidylglycerol dihexadec-9-enoyl  (cytosol)

39. Lysophospholipase L2 (2-acylglycerophosphotidate, n-C16:0) (rxn08820_c), EC 3.1.1.5
   H2O + 2-hexadecanoyl-sn-glycerol 3-phosphate ⇌ 2 H+ + Glycerol-3-phosphate + Palmitate  (cytosol)

40. Lysophospholipase L1 (2-acylglycerophosphotidate, n-C18:0) (periplasm) (rxn08801_c), EC 3.1.1.5
   H2O + 1-octadecanoyl-sn-glycerol 3-phosphate ⇌ H+ + Glycerol-3-phosphate + ocdca  (cytosol)

41. Lysophospholipase L2 (2-acylglycerophosphotidate, n-C18:0) (rxn08822_c), EC 3.1.1.5
   H2O + 2-octadecanoyl-sn-glycerol 3-phosphate ⇌ 2 H+ + Glycerol-3-phosphate + ocdca  (cytosol)

42. Phosphatidylglycerol synthase (n-C18:1) (rxn09114_c), EC 2.7.8.5
   Glycerol-3-phosphate + CDP-1,2-dioctadec-11-enoylglycerol ⇌ CMP + Phosphatidylglycerophosphate dioctadec-11-enoyl  (cytosol)

43. phosphatidylglycerol phosphate phosphatase (n-C18:1) (rxn09107_c), EC 3.1.3.27
   H2O + Phosphatidylglycerophosphate dioctadec-11-enoyl → Phosphate + H+ + Phosphatidylglycerol dioctadec-11-enoyl  (cytosol)

44. isopentadecanoyl-CDPdiacylglycerol:sn-glycerol-3-phosphate 3-phosphatidyltransferase (rxn10262_c), EC 2.7.8.5
   Glycerol-3-phosphate + CDP-1,2-diisopentadecanoylglycerol ⇌ CMP + Diisopentadecanoylphosphatidylglycerophosphate  (cytosol)

45. isopentadecanoyl-Phosphatidylglycerophosphate phosphohydrolase (rxn10268_c), EC 3.1.3.27
   H2O + Diisopentadecanoylphosphatidylglycerophosphate → Phosphate + H+ + Diisopentadecanoylphosphatidylglycerol  (cytosol)

46. Lysophospholipase L2 (2-acylglycerophosphotidate, n-C18:1) (rxn08823_c), EC 3.1.1.5
   H2O + 2-octadec-11-enoyl-sn-glycerol 3-phosphate ⇌ 2 H+ + Glycerol-3-phosphate + octadecenoate  (cytosol)

47. anteisoheptadecanoyl-CDPdiacylglycerol:sn-glycerol-3-phosphate 3-phosphatidyltransferase (rxn10260_c), EC 2.7.8.5
   Glycerol-3-phosphate + CDP-1,2-dianteisoheptadecanoylglycerol ⇌ CMP + Dianteisoheptadecanoylphosphatidylglycerophosphate  (cytosol)

48. anteisoheptadecanoyl-Phosphatidylglycerophosphate phosphohydrolase (rxn10266_c), EC 3.1.3.27
   H2O + Dianteisoheptadecanoylphosphatidylglycerophosphate → Phosphate + H+ + Dianteisoheptadecanoylphosphatidylglycerol  (cytosol)

49. isohexadecanoyl-CDPdiacylglycerol:sn-glycerol-3-phosphate 3-phosphatidyltransferase (rxn10264_c), EC 2.7.8.5
   Glycerol-3-phosphate + CDP-1,2-diisohexadecanoylglycerol ⇌ CMP + Diisohexadecanoylphosphatidylglycerophosphate  (cytosol)

50. isohexadecanoyl-Phosphatidylglycerophosphate phosphohydrolase (rxn10270_c), EC 3.1.3.27
   H2O + Diisohexadecanoylphosphatidylglycerophosphate → Phosphate + H+ + Diisohexadecanoylphosphatidylglycerol  (cytosol)

51. anteisoheptadecanoyl-glycerol-3-phosphate O-acyltransferase (rxn10206_c), EC 2.3.1.15
   Glycerol-3-phosphate + fa12coa ⇌ CoA + 1-anteisoheptadecanoyl-sn-glycerol 3-phosphate  (cytosol)

52. anteisoheptadecanoyl-1-acylglycerol-3-phosphate O-acyltransferase (rxn10215_c), EC 2.3.1.51
   fa12coa + 1-anteisoheptadecanoyl-sn-glycerol 3-phosphate ⇌ CoA + H+ + 1,2-dianteisoheptadecanoyl-sn-glycerol 3-phosphate  (cytosol)

53. anteisoheptadecanoyl-phosphatidate cytidylyltransferase (rxn10221_c), EC 2.7.7.41
   CTP + 1,2-dianteisoheptadecanoyl-sn-glycerol 3-phosphate ⇌ PPi + H+ + CDP-1,2-dianteisoheptadecanoylglycerol  (cytosol)

54. anteisoheptadecanoyl-CDPdiacylglycerol-serine O-phosphatidyltransferase (rxn10227_c), EC 2.7.8.8
   L-Serine + CDP-1,2-dianteisoheptadecanoylglycerol → CMP + 2 H+ + Dianteisoheptadecanoylphosphatidylserine  (cytosol)

55. anteisoheptadecanoyl-phosphatidylserine decarboxylase (rxn10233_c), EC 4.1.1.65
   2 H+ + Dianteisoheptadecanoylphosphatidylserine ⇌ CO2 + Dianteisoheptadecanoylphosphatidylethanolamine  (cytosol)

56. Lysophospholipase L2 (2-acylglycerophosphoglycerol, n-C18:1) (rxn08851_c), EC 3.1.1.5
   H2O + 2-Acyl-sn-glycero-3-phosphoglycerol octadec-11-enoyl ⇌ H+ + Glycerophosphoglycerol + octadecenoate  (cytosol)

57. Lysophospholipase L1 (2-acylglycerophosphoglycerol, n-C14:1) (periplasm) (rxn08812_c), EC 3.1.1.5
   H2O + 1-Acyl-sn-glycero-3-phosphoglycerol tetradec-7-enoyl ⇌ H+ + Glycerophosphoglycerol + tetradecenoate  (cytosol)

58. Lysophospholipase L1 (2-acylglycerophosphoglycerol, n-C16:1) (periplasm) (rxn08814_c), EC 3.1.1.5
   H2O + 1-Acyl-sn-glycero-3-phosphoglycerol hexadec-9-enoyl ⇌ H+ + Glycerophosphoglycerol + hexadecenoate  (cytosol)

59. Lysophospholipase L1 (2-acylglycerophosphoglycerol, n-C18:1) (periplasm) (rxn08816_c), EC 3.1.1.5
   H2O + 1-Acyl-sn-glycero-3-phosphoglycerol octadec-11-enoyl ⇌ H+ + Glycerophosphoglycerol + octadecenoate  (cytosol)

60. Lysophospholipase L1 (2-acylglycerophosphoglycerol, n-C14:0) (periplasm) (rxn08811_c), EC 3.1.1.5
   H2O + 1-Acyl-sn-glycero-3-phosphoglycerol tetradecanoyl ⇌ H+ + Glycerophosphoglycerol + Myristic acid  (cytosol)

61. Lysophospholipase L1 (2-acylglycerophosphoglycerol, n-C16:0) (periplasm) (rxn08813_c), EC 3.1.1.5
   H2O + 1-Acyl-sn-glycero-3-phosphoglycerol hexadecanoyl ⇌ H+ + Palmitate + Glycerophosphoglycerol  (cytosol)

62. Lysophospholipase L1 (2-acylglycerophosphoethanolamine, n-C16:0) (periplasm) (rxn08806_c), EC 3.1.1.5
   H2O + 1-Acyl-sn-glycero-3-phosphoethanolamine hexadecanoyl ⇌ H+ + Palmitate + Glycerophosphoethanolamine  (cytosol)

63. Lysophospholipase L2 (2-acylglycerophosphoglycerol, n-C16:0) (rxn08848_c), EC 3.1.1.5
   H2O + 2-Acyl-sn-glycero-3-phosphoglycerol hexadecanoyl ⇌ H+ + Palmitate + Glycerophosphoglycerol  (cytosol)

64. Lysophospholipase L2 (2-acylglycerophosphoethanolamine, n-C16:0) (rxn08841_c), EC 3.1.1.5
   H2O + 2-Acyl-sn-glycero-3-phosphoethanolamine (n-C16:0) ⇌ H+ + Palmitate + Glycerophosphoethanolamine  (cytosol)

65. Lysophospholipase L2 (2-acylglycerophosphoethanolamine, n-C14:0) (rxn08839_c), EC 3.1.1.5
   H2O + 2-Acyl-sn-glycero-3-phosphoethanolamine tetradecanoyl ⇌ H+ + Glycerophosphoethanolamine + Myristic acid  (cytosol)

66. Lysophospholipase L2 (2-acylglycerophosphoethanolamine, n-C18:1) (rxn08844_c), EC 3.1.1.5
   H2O + 2-Acyl-sn-glycero-3-phosphoethanolamine octadec-11-enoyl ⇌ H+ + Glycerophosphoethanolamine + octadecenoate  (cytosol)

67. Lysophospholipase L2 (2-acylglycerophosphoethanolamine, n-C16:1) (rxn08842_c), EC 3.1.1.5
   H2O + 2-Acyl-sn-glycero-3-phosphoethanolamine hexadec-9-enoyl ⇌ H+ + Glycerophosphoethanolamine + hexadecenoate  (cytosol)

68. Lysophospholipase L2 (2-acylglycerophosphoethanolamine, n-C12:0) (rxn08838_c), EC 3.1.1.5
   H2O + 2-Acyl-sn-glycero-3-phosphoethanolamine dodecanoyl ⇌ H+ + Glycerophosphoethanolamine + ddca  (cytosol)

69. Lysophospholipase L1 (2-acylglycerophosphoethanolamine, n-C14:0) (periplasm) (rxn08804_c), EC 3.1.1.5
   H2O + 1-Acyl-sn-glycero-3-phosphoethanolamine tetradecanoyl ⇌ H+ + Glycerophosphoethanolamine + Myristic acid  (cytosol)

70. Lysophospholipase L2 (2-acylglycerophosphoethanolamine, n-C18:0) (rxn08843_c), EC 3.1.1.5
   H2O + 2-Acyl-sn-glycero-3-phosphoethanolamine (n-C18:0) ⇌ H+ + Glycerophosphoethanolamine + ocdca  (cytosol)

71. Lysophospholipase L1 (2-acylglycerophosphoethanolamine, n-C16:1) (periplasm) (rxn08807_c), EC 3.1.1.5
   H2O + 1-Acyl-sn-glycero-3-phosphoethanolamine hexadec-9-enoyl ⇌ H+ + Glycerophosphoethanolamine + hexadecenoate  (cytosol)

72. Lysophospholipase L1 (2-acylglycerophosphoethanolamine, n-C14:1) (periplasm) (rxn08805_c), EC 3.1.1.5
   H2O + 1-Acyl-sn-glycero-3-phosphoethanolamine tetradec-7-enoyl ⇌ H+ + Glycerophosphoethanolamine + tetradecenoate  (cytosol)

73. Lysophospholipase L1 (2-acylglycerophosphoethanolamine, n-C12:0) (periplasm) (rxn08803_c), EC 3.1.1.5
   H2O + 1-Acyl-sn-glycero-3-phosphoethanolamine dodecanoyl ⇌ H+ + Glycerophosphoethanolamine + ddca  (cytosol)

74. Lysophospholipase L1 (2-acylglycerophosphoethanolamine, n-C18:1) (periplasm) (rxn08809_c), EC 3.1.1.5
   H2O + L-2-Lysophosphatidylethanolamine ⇌ H+ + Glycerophosphoethanolamine + octadecenoate  (cytosol)

75. fatty-acid--CoA ligase (octadecenoate) (rxn09448_c)
   ATP + CoA + octadecenoate → PPi + AMP + Octadecenoyl-CoA  (cytosol)

76. Lysophospholipase L2 (2-acylglycerophosphoglycerol, n-C12:0) (rxn08845_c), EC 3.1.1.5
   H2O + 2-Acyl-sn-glycero-3-phosphoglycerol dodecanoyl ⇌ H+ + ddca + Glycerophosphoglycerol  (cytosol)

77. Lysophospholipase L1 (2-acylglycerophosphoglycerol, n-C18:0) (periplasm) (rxn08815_c), EC 3.1.1.5
   H2O + 1-Acyl-sn-glycero-3-phosphoglycerol octadecanoyl ⇌ H+ + ocdca + Glycerophosphoglycerol  (cytosol)

78. Lysophospholipase L2 (2-acylglycerophosphoglycerol, n-C18:0) (rxn08850_c), EC 3.1.1.5
   H2O + 2-Acyl-sn-glycero-3-phosphoglycerol octadecanoyl ⇌ H+ + ocdca + Glycerophosphoglycerol  (cytosol)

79. Lysophospholipase L2 (2-acylglycerophosphoglycerol, n-C14:0) (rxn08846_c), EC 3.1.1.5
   H2O + 2-Acyl-sn-glycero-3-phosphoglycerol tetradecanoyl ⇌ H+ + Glycerophosphoglycerol + Myristic acid  (cytosol)

80. Lysophospholipase L2 (2-acylglycerophosphoglycerol, n-C16:1) (rxn08849_c), EC 3.1.1.5
   H2O + 2-Acyl-sn-glycero-3-phosphoglycerol hexadec-9-enoyl ⇌ H+ + Glycerophosphoglycerol + hexadecenoate  (cytosol)

81. fatty-acid--CoA ligase (hexadecenoate), peroxisomal (rxn09450_c)
   ATP + CoA + hexadecenoate → PPi + AMP + Hexadecenoyl-CoA  (cytosol)

82. 4a-hydroxytetrahydrobiopterin hydro-lyase (rxn03236_c), EC 4.2.1.96
   4a-Hydroxytetrahydrobiopterin ⇌ H2O + Dihydrobiopterin  (cytosol)

83. Undecaprenyl-diphospho-N-acetylmuramoyl-(N-acetylglucosamine)- (rxn03406_c), EC 6.3.1.2
   ATP + NH3 + Undecaprenyl-diphospho-N-acetylmuramoyl-(N-acetylglucosamine)-L-alanyl-D-glutamyl-L-lysyl-D-alanyl-D-alanine → ADP + Phosphate + H+ + Undecaprenyl-diphospho-N-acetylmuramoyl-(N-acetylglucosamine)-L-alanyl-D-glutaminyl-L-lysyl-D-alanyl-D-alanine  (cytosol)

84. 10-methyl-trans-undec-2-enoyl-ACP:NAD+ oxidoreductase (A-specific) (rxn05448_c), EC 1.3.1.0
   NADH + H+ + 10-methyl-trans-undec-2-enoyl-ACP → NAD + 10-methyl-undecanoyl-ACP  (cytosol)

85. 10-methyl-undecanoyl-ACP:malonyl-[acyl-carrier-protein] C-acyltransferase (decarboxylating) (rxn05425_c), EC 2.3.1.0
   Malonyl-acyl-carrierprotein- + 10-methyl-undecanoyl-ACP → CO2 + ACP + 12-methyl-3-oxo-tridecanoyl-ACP  (cytosol)

86. 14-methyl-pentadecanoyl-ACP:[acyl-carrier-protein] transferase (rxn05456_c), EC 2.3.1.0
   CoA + 2 H+ + 14-methyl-pentadecanoyl-ACP ⇌ fa6coa + ACP  (cytosol)

87. 15-methyl-hexa-decanoyl-ACP:[acyl-carrier-protein] transferase (rxn05454_c), EC 2.3.1.0
   CoA + 2 H+ + 15-methyl-hexa-decanoyl-ACP ⇌ fa11coa + ACP  (cytosol)

88. 2-methylbutanoyl-CoA:[acyl-carrier-protein] transferase (rxn05358_c), EC 2.3.1.0
   2-Methylbutyryl-CoA + ACP ⇌ CoA + H+ + 2-methylbutyryl-ACP  (cytosol)

89. 4-methyl-3-oxo-hexanoyl-ACP:malonyl-[acyl-carrier-protein] C-acyltransferase (decarboxylating) (rxn05359_c), EC 2.3.1.0
   Malonyl-acyl-carrierprotein- + 2-methylbutyryl-ACP → CO2 + ACP + 4-methyl-3-oxo-hexanoyl-ACP  (cytosol)

90. stearyl-ACP:[acyl-carrier-protein] transferase (rxn05459_c), EC 2.3.1.3
   CoA + H+ + Octodecanoyl-ACP ⇌ strcoa + ACP  (cytosol)

91. stearoyl-1-acylglycerol-3-phosphate O-acyltransferase (rxn10213_c), EC 2.3.1.51
   H+ + strcoa + 1-octadecanoyl-sn-glycerol 3-phosphate ⇌ CoA + 1,2-dioctadecanoyl-sn-glycerol 3-phosphate  (cytosol)

92. CDP-diacylglycerol synthetase (n-C18:0) (rxn08311_c), EC 2.7.7.41
   CTP + 1,2-dioctadecanoyl-sn-glycerol 3-phosphate ⇌ PPi + H+ + CDP-1,2-dioctadecanoylglycerol  (cytosol)

93. Phosphatidylserine syntase (n-C18:0) (rxn09210_c), EC 2.7.8.8
   L-Serine + CDP-1,2-dioctadecanoylglycerol → CMP + 2 H+ + phosphatidylserine dioctadecanoyl  (cytosol)

94. Phosphatidylserine decarboxylase (n-C18:0) (rxn09202_c), EC 4.1.1.65
   2 H+ + phosphatidylserine dioctadecanoyl ⇌ CO2 + phosphatidylethanolamine dioctadecanoyl  (cytosol)

95. tetradecanoyl-ACP:[acyl-carrier-protein] transferase (rxn05457_c)
   CoA + Myristoyl-ACP ⇌ Myristoyl-CoA + ACP  (cytosol)

96. 13-methyl-tetra-decanoyl-ACP:[acyl-carrier-protein] transferase (rxn05453_c), EC 2.3.1.0
   CoA + 2 H+ + 13-methyl-tetra-decanoyl-ACP ⇌ fa3coa + ACP  (cytosol)

97. 3-methylbutanoyl-CoA:[acyl-carrier-protein] transferase (rxn05383_c), EC 2.3.1.0
   Isovaleryl-CoA + ACP ⇌ CoA + H+ + isovaleryl-ACP  (cytosol)

98. 3-methylbutanoyl-ACP:malonyl-[acyl-carrier-protein] C-acyltransferase (decarboxylating) (rxn05384_c), EC 2.3.1.0
   Malonyl-acyl-carrierprotein- + isovaleryl-ACP → CO2 + ACP + 5-methyl-3-oxo-hexanoyl-ACP  (cytosol)

99. 12-methyl-tetra-decanoyl-ACP:[acyl-carrier-protein] transferase (rxn05451_c), EC 2.3.1.0
   CoA + 2 H+ + 12-methyl-tetra-decanoyl-ACP ⇌ fa4coa + ACP  (cytosol)

100. 12-methyl-tridecanoyl-ACP:[acyl-carrier-protein] transferase (rxn05455_c), EC 2.3.1.0
   CoA + 2 H+ + 12-methyl-tridecanoyl-ACP ⇌ fa1coa + ACP  (cytosol)

101. 14-methyl-hexa-decanoyl-ACP:[acyl-carrier-protein] transferase (rxn05452_c), EC 2.3.1.0
   CoA + 2 H+ + 14-methyl-hexa-decanoyl-ACP ⇌ fa12coa + ACP  (cytosol)

102. 2-methylpropionyl-CoA:[acyl-carrier-protein] transferase (rxn05408_c), EC 2.3.1.0
   Isobutyryl-CoA + ACP ⇌ CoA + H+ + isobutyryl-ACP  (cytosol)

103. 2-methylpropionyl-ACP:malonyl-[acyl-carrier-protein] C-acyltransferase (decarboxylating) (rxn05409_c), EC 2.3.1.0
   Malonyl-acyl-carrierprotein- + isobutyryl-ACP → CO2 + ACP + 4-methyl-3-oxo-pentanoyl-ACP  (cytosol)

104. Undecaprenyl-diphospho-N-acetylmuramoyl-(N-acetylglucosamine)- (rxn03409_c), EC 6.3.1.2
   ATP + NH3 + Undecaprenyl-diphospho-N-acetylmuramoyl--N-acetylglucosamine-L-ala-D-glu-meso-2-6-diaminopimeloyl-D-ala-D-ala → ADP + Phosphate + H+ + Undecaprenyl-diphospho-N-acetylmuramoyl-(N-acetylglucosamine)-L-alanyl-D-glutaminyl-meso-2,6-diaminopimeloyl-D-alanyl-D-alanine  (cytosol)

105. palmitoyl-lipoteichoic acid synthesis (n=24), linked, glucose substituted (rxn10298_c), EC 2.4.1.52
   24 UDP-glucose + Palmitoyllipoteichoic acid (n=24), linked, unsubstituted ⇌ 24 UDP + Palmitoyllipoteichoic acid (n=24), linked, glucose substituted  (cytosol)

106. DNA biosynthesis (rxn11296_c)
   337.2 ATP + 17.7 dCMP + 32.3 dAMP + 17.7 dGMP + 32.3 dTMP ⇌ 337.2 ADP + 337.2 Phosphate + 100 DNA  (cytosol)

107. DNA synthesis (rxn05294_c)
   0.884 dATP + 0.6692 dGTP + 0.6684 dCTP + 0.8807 TTP ⇌ 3.1023 PPi + DNA  (cytosol)

108. FACOAL160(ISO) (rxn05250_c), EC 6.2.1.3
   ATP + CoA + fa6 → PPi + AMP + fa6coa  (cytosol)

109. 7-methyl-trans-oct-2-enoyl-ACP:NAD+ oxidoreductase (A-specific) (rxn05440_c), EC 1.3.1.0
   NADH + H+ + 7-methyl-trans-oct-2-enoyl-ACP → NAD + 7-methyl-octanoyl-ACP  (cytosol)

110. 7-methyl-octanoyl-ACP:malonyl-[acyl-carrier-protein] C-acyltransferase (decarboxylating) (rxn05392_c), EC 2.3.1.0
   Malonyl-acyl-carrierprotein- + 7-methyl-octanoyl-ACP → CO2 + ACP + 9-methyl-3-oxo-decanoyl-ACP  (cytosol)

111. aminopeptidase (rxn12646_c), EC 3.4.13.18
   H2O + Gly-Gln ⇌ Glycine + L-Glutamine  (cytosol)

112. aminopeptidase (rxn12635_c), EC 3.4.13.18
   H2O + Gly-Met ⇌ Glycine + L-Methionine  (cytosol)

113. aminopeptidase (rxn12634_c)
   H2O + gly-glu-L ⇌ L-Glutamate + Glycine  (cytosol)

114. Protein synthesis (B. subtilis) (rxn05296_c)
   0.4928 L-Glutamate + 0.7723 Glycine + 0.5051 L-Alanine + 0.6114 L-Lysine + 0.2801 L-Aspartate + 0.3653 L-Arginine + 0.4928 L-Glutamine + 0.4091 L-Serine + 0.2145 L-Methionine + 0.1028 L-Tryptophan + 0.3329 L-Phenylalanine + 0.2097 L-Tyrosine + 0.1073 L-Cysteine + 0.6555 L-Leucine + 0.1546 L-Histidine + 0.3041 L-Proline + 0.2801 L-Asparagine + 0.5807 L-Valine + 0.3526 L-Threonine + 0.5107 L-Isoleucine ⇌ Protein  (cytosol)

115. Nitrogenous_compound_synthesis_c (rxn31598_c)
   6.799 Protein + 0.781 Amino acid + 0.061 Nucleic_acids ⇌ Nitrogenous compounds  (cytosol)

116. Nitrogenous compounds,NADPH:oxygen oxidoreductase (3-hydroxylating, (rxn00111_c), EC 1.14.13.35
   NADPH + O2 + Nitrogenous compounds ⇌ NADP + NH3 + Carboxylic acid  (cytosol)

117. 2-Lysophosphatidylcholine acylhydrolase (rxn05962_c), EC 3.1.1.5
   2 H2O + Lecithin ⇌ 2 Carboxylic acid + 2 H+ + Glycerophosphocholine  (cytosol)

118. Protein_synthesis_c (rxn31601_c)
   1.527 L-Glutamate + 0.044 Glycine + 1.153 L-Alanine + 5.7e-05 L-Lysine + 0.414 L-Aspartate + 0.096 L-Arginine + 0.612 L-Serine + 0.123 L-Methionine + 0.004 L-Tryptophan + 0.313 L-Phenylalanine + 0.244 L-Tyrosine + 1.509 L-Leucine + 0.091 L-Histidine + 0.762 L-Proline + 0.249 L-Valine + 0.175 L-Threonine + 0.464 L-Isoleucine + 0.031 L-Cystine ⇌ Protein  (cytosol)